One subsystem of GCA_001729785.1 (dienerlab/2026_strain_course), a genome-scale metabolic model of an organism or community that the file does not name: 8 reactions and 3 genes.

- 2-Oxoglutarate + Ornithine <=> L-Glutamate + L-Glutamate5-semialdehyde in the cytosol. L-Ornithine:2-oxo-acid aminotransferase (EC 2.6.1.13), encoded by CP017183_1_3708.
- L-Glutamate5-semialdehyde => H2O + H+ + 1-Pyrroline-5-carboxylate in the cytosol. L-glutamate 5-semialdehyde dehydratase (spontaneous), no gene assigned.
- 2 H+ + NADH + 1-Pyrroline-5-carboxylate => NAD + L-Proline in the cytosol. L-Proline:NAD+ 5-oxidoreductase (EC 1.5.1.2), encoded by CP017183_1_902.
- L-Proline + Ubiquinone-8 => H+ + 1-Pyrroline-5-carboxylate + Ubiquinol-8 in the cytosol. proline oxidase (EC 1.5.5.2), encoded by CP017183_1_1517 or CP017183_1_902.
- 2 H+ + NADPH + 1-Pyrroline-5-carboxylate => NADP + L-Proline in the cytosol. L-Proline:NADP+ 5-oxidoreductase (EC 1.5.1.2), encoded by CP017183_1_902.
- 2-Oxoglutarate + Ornithine => H2O + H+ + L-Glutamate + 3,4-Dihydro-2H-Pyrrole-2-carboxylate in the cytosol. L-ornithine:2-oxoglutarate aminotransferase (EC 2.6.1.13), encoded by CP017183_1_3708.
- NAD + trans-4-Hydroxy-L-proline => 2 H+ + NADH + 3-Hydroxy-L-1-pyrroline-5-carboxylate in the cytosol. trans-4-Hydroxy-L-proline:NAD+ 5-oxidoreductase (EC 1.5.1.2), encoded by CP017183_1_902.
- NADP + trans-4-Hydroxy-L-proline => 2 H+ + NADPH + 3-Hydroxy-L-1-pyrroline-5-carboxylate in the cytosol. trans-4-Hydroxy-L-proline:NADP+ 5-oxidoreductase (EC 1.5.1.2), encoded by CP017183_1_902.

Subsystem: L-arginine degradation VI (arginase 2 pathway)